Nucleotide Metabolism in an organism or community that the file does not name
Subsystem of G61_carveme (liaochen1988/Deep_learning_metabolomics_Sergei), a genome-scale metabolic model of an organism or community that the file does not name. It holds 8 reactions and 2 genes.
The model file names no subsystems; reactions are grouped by the subsystem or pathway that their identifiers have in BiGG, VMH, KEGG or MetaCyc, so a group may be only a fragment of its pathway.

reaction | equation | compartment | EC | gene rule | PMID
ADK2: Adenylate kinase (Inorganic triphosphate) | AMP + Inorganic triphosphate ⇌ ADP + Diphosphate | cytosol | 2.7.4.3 | GCOGNHGI_01406 | -
CMPDAi: CMP deaminase | CMP + H2O + H+ → Ammonium + UMP | cytosol | 3.5.4.12 | - | -
DADNK_1: Deoxyadenosine kinase | ATP + Deoxyadenosine → ADP + DAMP + H+ | cytosol | - | - | -
MCSNAH: 5-Methylcytosine aminohydrolase | 5-Methylcytosine + H2O + H+ → Ammonium + Thymine | cytosol | 3.5.4.1 | GCOGNHGI_02002 | -
PUNP1_1: Purine-nucleoside phosphorylase (Adenosine) | Adenosine + Phosphate ⇌ Adenine + Alpha-D-Ribose 1-phosphate | cytosol | - | - | -
PUNP7_1: Purine-nucleoside phosphorylase (Xanthosine) | Phosphate + Xanthosine ⇌ Alpha-D-Ribose 1-phosphate + Xanthine | cytosol | - | - | -
PUNP4_1: Purine-nucleoside phosphorylase (Deoxyguanosine) | Deoxyguanosine + Phosphate ⇌ 2-Deoxy-D-ribose 1-phosphate + Guanine | cytosol | - | - | -
TMDK1_1: Thymidine kinase (ATP:thymidine) | ATP + Thymidine → ADP + DTMP + H+ | cytosol | - | - | -